# Bacterial chemotaxis - Aggregatibacter actinomycetemcomitans D7S-1
KEGG pathway aan02030
Organism: Aggregatibacter actinomycetemcomitans D7S-1 (Prokaryotes > Bacteria > other Gammaproteobacteria > Aggregatibacter)
Projected from a reference pathway through KEGG orthologs, so not all of it need apply to this organism.
Class: Cellular Processes > Cell motility

## Interactions and regulation (reference wiring, genes placed by orthology)
* Maltose activates malE.
* D-Ribose activates D7S_00956 [rbsB]/D7S_00729 [rbsB].
* D-Galactose activates D7S_01542 [mglB].

## Genes
* malE (D7S_02405): sugar ABC transporter substrate-binding protein [K10108]
* D7S_00956: sugar ABC transporter ATPase [K10439]
* D7S_00729: D-ribose transporter subunit RbsB [K10439]
* D7S_01542: sugar ABC transporter substrate-binding protein [K10540]
